Cardiolipin Biosynthesis CL(i-13:0/18:2(9Z,11Z)/20:0/24:0) (SMP0242183)

Organism: Homo sapiens
Category: Metabolite Pathway / Metabolic

Description
Cardiolipin (CL) is an important component of the inner mitochondrial membrane where it constitutes about 20% of the total lipid composition. It is essential for the optimal function of numerous enzymes that are involved in mitochondrial energy metabolism (Wikipedia). Cardiolipin biosynthesis occurs mainly in the mitochondria, but there also exists an alternative synthesis route for CDP-diacylglycerol that takes place in the endoplasmic reticulum. This second route may supplement this pathway. All membrane-localized enzymes are coloured dark green in the image. First, dihydroxyacetone phosphate (or glycerone phosphate) from glycolysis is used by the cytosolic enzyme glycerol-3-phosphate dehydrogenase [NAD(+)] to synthesize sn-glycerol 3-phosphate. Second, the mitochondrial outer membrane enzyme glycerol-3-phosphate acyltransferase esterifies an acyl-group to the sn-1 position of sn-glycerol 3-phosphate to form 1-acyl-sn-glycerol 3-phosphate (lysophosphatidic acid or LPA). Third, the enzyme 1-acyl-sn-glycerol-3-phosphate acyltransferase converts LPA into phosphatidic acid (PA or 1,2-diacyl-sn-glycerol 3-phosphate) by esterifying an acyl-group to the sn-2 position of the glycerol backbone. PA is then transferred to the inner mitochondrial membrane to continue cardiolipin synthesis. Fourth, magnesium-dependent phosphatidate cytidylyltransferase catalyzes the conversion of PA into CDP-diacylglycerol. Fifth, CDP-diacylglycerol--glycerol-3-phosphate 3-phosphatidyltransferase synthesizes phosphatidylglycerophosphate (PGP). Sixth, phosphatidylglycerophosphatase and protein-tyrosine phosphatase dephosphorylates PGP to form phosphatidylglycerol (PG). Last, cardiolipin synthase catalyzes the synthesis of cardiolipin by transferring a phosphatidyl group from a second CDP-diacylglycerol to PG. It requires a divalent metal cation cofactor.

Reactions among these elements
1. Dihydroxyacetone phosphate + NADH => Glycerol 3-phosphate + NAD; enzyme: Glycerol-3-phosphate dehydrogenase [NAD(+)], cytoplasmic (GPD1)
2. Isotridecanoyl-CoA + Glycerol 3-phosphate => Coenzyme A + LysoPA(i-13:0/0:0); enzyme: Glycerol-3-phosphate acyltransferase (GPAM)
3. LysoPA(i-13:0/0:0) + (9Z,11Z)-Octadecadienoyl-CoA => PA(i-13:0/18:2(9Z,11Z)) + Coenzyme A; enzyme: 1-Acyl-sn-glycerol-3-phosphate acyltransferase epsilon (AGPAT5)
4. Cytidine triphosphate + PA(i-13:0/18:2(9Z,11Z)) => Pyrophosphate + CDP-DG(i-13:0/18:2(9Z,11Z)); enzyme: Phosphatidate cytidylyltransferase 2 (CDS2)
5. CDP-DG(i-13:0/18:2(9Z,11Z)) + Glycerol 3-phosphate => PGP(i-13:0/18:2(9Z,11Z)) + Cytidine monophosphate; enzyme: CDP-diacylglycerol--glycerol-3-phosphate 3-phosphatidyltransferase, mitochondrial (PGS1)

Proteins
Glycerol-3-phosphate dehydrogenase [NAD(+)], cytoplasmic (GPD1, P21695); 1-Acyl-sn-glycerol-3-phosphate acyltransferase epsilon (AGPAT5, Q9NUQ2); Phosphatidate cytidylyltransferase 2 (CDS2, O95674); CDP-diacylglycerol--glycerol-3-phosphate 3-phosphatidyltransferase, mitochondrial (PGS1, Q32NB8); Phosphatidylglycerophosphatase and protein-tyrosine phosphatase 1 (PTPMT1, Q8WUK0); Cardiolipin synthase (CRLS1, Q9UJA2); Glycerol-3-phosphate acyltransferase

Genes in the diagram
GPAM

Metabolites
(9Z,11Z)-Octadecadienoyl-CoA; CDP-DG(20:0/24:0); CDP-DG(i-13:0/18:2(9Z,11Z)); Coenzyme A; Cytidine monophosphate; Cytidine triphosphate; Dihydroxyacetone phosphate; Glycerol 3-phosphate; Hydrogen Ion; Isotridecanoyl-CoA; LysoPA(i-13:0/0:0); NAD; NADH; PA(i-13:0/18:2(9Z,11Z)); PG(16:0/16:0); PGP(i-13:0/18:2(9Z,11Z)); Phosphate; Pyrophosphate; Water

References
PMID 16678169, PMID 21173190, PMID 22409430, PMID 18238778, PMID 16460752, PMID 24549054, PMID 7772607, PMID 14702039, PMID 17974005